# Aminoacyl-tRNA biosynthesis - Mycobacterium sp. KMS
KEGG pathway mkm00970
Organism: Mycobacterium sp. KMS (Prokaryotes > Bacteria > Actinomycetota > Mycobacterium)
The steps and any description are KEGG's general ones. This genome's genes are matched to them by orthology.
Class: Genetic Information Processing > Translation

Reactions:
- L-Asparaginyl-tRNA(Asn) => L-Aspartyl-tRNA(Asn). L-Asparaginyl-tRNA(Asn) + L-Glutamate + Orthophosphate + ADP <=> L-Aspartyl-tRNA(Asn) + L-Glutamine + ATP + H2O (R04212, EC 6.3.5.6). Catalysed by aspartyl-tRNA(Asn)/glutamyl-tRNA(Gln) amidotransferase subunit A: Mkms_1937; aspartyl-tRNA(Asn)/glutamyl-tRNA(Gln) amidotransferase subunit B: Mkms_1940; aspartyl-tRNA(Asn)/glutamyl-tRNA(Gln) amidotransferase subunit C: Mkms_1936.
- Glutaminyl-tRNA => L-Glutamyl-tRNA(Gln). Glutaminyl-tRNA + L-Glutamate + Orthophosphate + ADP <=> L-Glutamyl-tRNA(Gln) + L-Glutamine + ATP + H2O (R03905, EC 6.3.5.7). Catalysed by aspartyl-tRNA(Asn)/glutamyl-tRNA(Gln) amidotransferase subunit A: Mkms_1937; aspartyl-tRNA(Asn)/glutamyl-tRNA(Gln) amidotransferase subunit B: Mkms_1940; aspartyl-tRNA(Asn)/glutamyl-tRNA(Gln) amidotransferase subunit C: Mkms_1936.
- L-Glutamate => L-Glutamyl-tRNA(Glu). tRNA(Glu) + L-Glutamate + ATP <=> L-Glutamyl-tRNA(Glu) + Diphosphate + AMP (R05578, EC 6.1.1.17). Catalysed by glutamyl-tRNA synthetase: Mkms_1965, Mkms_5029.

Other genes on the map:
- Mkms_R0002: tRNA-Ala [K14218]
- Mkms_R0011: tRNA-Ala [K14218]
- Mkms_R0042: tRNA-Ala [K14218]
- Mkms_R0032: tRNA-Arg [K14219]
- Mkms_R0039: tRNA-Arg [K14219]
- Mkms_R0043: tRNA-Arg [K14219]
- Mkms_R0056: tRNA-Arg [K14219]
- Mkms_R0029: tRNA-Asn [K14220]
- Mkms_R0046: tRNA-Asp [K14221]
- Mkms_R0015: tRNA-Cys [K14222]
- Mkms_R0022: tRNA-Cys [K14222]
- Mkms_R0012: tRNA-Gln [K14223]
- Mkms_R0041: tRNA-Gln [K14223]
- Mkms_R0013: tRNA-Glu [K14224]
- Mkms_R0047: tRNA-Glu [K14224]
- Mkms_R0004: tRNA-Gly [K14225]
- Mkms_R0016: tRNA-Gly [K14225]
- Mkms_R0031: tRNA-Gly [K14225]
- Mkms_R0033: tRNA-His [K14226]
- Mkms_R0001: tRNA-Ile [K14227]
- Mkms_R0003: tRNA-Leu [K14228]
- Mkms_R0023: tRNA-Leu [K14228]
- Mkms_R0024: tRNA-Leu [K14228]
- Mkms_R0035: tRNA-Leu [K14228]
- Mkms_R0040: tRNA-Leu [K14228]
- Mkms_R0025: tRNA-Lys [K14229]
- Mkms_R0034: tRNA-Lys [K14229]
- Mkms_R0048: tRNA-Lys [K14229]
- Mkms_R0007: tRNA-Met [K14230]
- Mkms_R0009: tRNA-Met [K14230]
- Mkms_R0028: tRNA-Met [K14230]
- Mkms_R0045: tRNA-Phe [K14231]
- Mkms_R0018: tRNA-Pro [K14232]
- Mkms_R0030: tRNA-Pro [K14232]
- Mkms_R0052: tRNA-Pro [K14232]
- Mkms_R0054: tRNA-Ser [K14233]
- Mkms_R0055: tRNA-Ser [K14233]
- Mkms_R0057: tRNA-Ser [K14233]
- Mkms_R0058: tRNA-Ser [K14233]
- Mkms_R0006: tRNA-Thr [K14234]
- Mkms_R0049: tRNA-Thr [K14234]
- Mkms_R0051: tRNA-Thr [K14234]
- Mkms_R0008: tRNA-Trp [K14235]
- Mkms_R0005: tRNA-Tyr [K14236]
- Mkms_R0014: tRNA-Val [K14237]
- Mkms_R0017: tRNA-Val [K14237]
- Mkms_R0027: tRNA-Val [K14237]
- Mkms_R0060: tRNA-Sec [K14238]

Compounds on the reference map, across all species:
L-Glutamate; Glycine; L-Alanine; L-Lysine; L-Aspartate; L-Arginine; L-Glutamine; L-Serine; L-Methionine; L-Tryptophan; L-Phenylalanine; L-Tyrosine; L-Cysteine; Tetrahydrofolate; L-Leucine; L-Histidine; L-Proline; L-Asparagine; L-Valine; L-Threonine; 10-Formyltetrahydrofolate; L-Isoleucine; L-Alanyl-tRNA; O-Phospho-L-serine; L-Lysyl-tRNA; L-Leucyl-tRNA; L-Arginyl-tRNA(Arg); Glutaminyl-tRNA; Glycyl-tRNA(Gly); L-Methionyl-tRNA; L-Seryl-tRNA(Ser); L-Valyl-tRNA(Val); L-Prolyl-tRNA(Pro); L-Tyrosyl-tRNA(Tyr); L-Aspartyl-tRNA(Asp); L-Glutamyl-tRNA(Glu); L-Histidyl-tRNA(His); L-Threonyl-tRNA(Thr); L-Cysteinyl-tRNA(Cys); L-Isoleucyl-tRNA(Ile); N-Formylmethionyl-tRNA; L-Asparaginyl-tRNA(Asn); L-Phenylalanyl-tRNA(Phe); L-Tryptophanyl-tRNA(Trp); L-Glutamyl-tRNA(Gln); L-Aspartyl-tRNA(Asn); L-Seryl-tRNA(Sec); L-Selenocysteinyl-tRNA(Sec); L-Pyrrolysine; O-Phosphoseryl-tRNA(Sec); O-Phosphoseryl-tRNA(Cys); L-Pyrrolysyl-tRNA(Pyl)

Related pathways:
- Alanine, aspartate and glutamate metabolism; Glycine, serine and threonine metabolism; Cysteine and methionine metabolism; Valine, leucine and isoleucine biosynthesis; Lysine biosynthesis; Arginine and proline metabolism; Histidine metabolism; Tryptophan metabolism; Phenylalanine, tyrosine and tryptophan biosynthesis
